Biosynthesis of nucleotide sugars - Mycobacterium seoulense
KEGG pathway mseo01250
Organism: Mycobacterium seoulense (Prokaryotes > Bacteria > Actinomycetota > Mycobacterium)
Genes are placed on KEGG's reference pathway by orthology. The organism may not use every step.
Class: Pathway map

UDP-MurNAc biosynthesis, Fru-6P => UDP-MurNAc (module M00995, complete in this genome):
(1) D-Fructose 6-phosphate => D-Glucosamine 6-phosphate. L-Glutamine + D-Fructose 6-phosphate <=> L-Glutamate + D-Glucosamine 6-phosphate (R00768, EC 2.6.1.16). Catalysed by glutamine---fructose-6-phosphate transaminase (isomerizing): glmS (MSEO_49420).
(2) D-Glucosamine 6-phosphate => alpha-D-Glucosamine 1-phosphate. alpha-D-Glucosamine 1-phosphate <=> D-Glucosamine 6-phosphate (R02060, EC 5.4.2.10). Catalysed by phosphoglucosamine mutase: glmM (MSEO_49360).
(3) alpha-D-Glucosamine 1-phosphate => N-Acetyl-alpha-D-glucosamine 1-phosphate. Acetyl-CoA + alpha-D-Glucosamine 1-phosphate <=> CoA + N-Acetyl-alpha-D-glucosamine 1-phosphate (R05332, EC 2.3.1.157). Catalysed by bifunctional UDP-N-acetylglucosamine pyrophosphorylase / glucosamine-1-phosphate N-acetyltransferase: glmU (MSEO_27840).
(4) N-Acetyl-alpha-D-glucosamine 1-phosphate => UDP-N-acetyl-alpha-D-glucosamine. UTP + N-Acetyl-alpha-D-glucosamine 1-phosphate <=> Diphosphate + UDP-N-acetyl-alpha-D-glucosamine (R00416, EC 2.7.7.23). Catalysed by bifunctional UDP-N-acetylglucosamine pyrophosphorylase / glucosamine-1-phosphate N-acetyltransferase: glmU.
(5) UDP-N-acetyl-alpha-D-glucosamine => UDP-N-acetyl-3-(1-carboxyvinyl)-D-glucosamine. Phosphoenolpyruvate + UDP-N-acetyl-alpha-D-glucosamine <=> UDP-N-acetyl-3-(1-carboxyvinyl)-D-glucosamine + Orthophosphate (R00660, EC 2.5.1.7). Catalysed by UDP-N-acetylglucosamine 1-carboxyvinyltransferase: murA (MSEO_24530).
(6) UDP-N-acetyl-3-(1-carboxyvinyl)-D-glucosamine => UDP-N-acetylmuramate. UDP-N-acetylmuramate + NAD+ <=> UDP-N-acetyl-3-(1-carboxyvinyl)-D-glucosamine + NADH + H+ (R03191, EC 1.3.1.98). Catalysed by UDP-N-acetylmuramate dehydrogenase: murB (MSEO_46170). Alternatively: UDP-N-acetylmuramate + NADP+ <=> UDP-N-acetyl-3-(1-carboxyvinyl)-D-glucosamine + NADPH + H+ (R03192, EC 1.3.1.98). Catalysed by UDP-N-acetylmuramate dehydrogenase: murB.

UDP-Glc biosynthesis, Glc => UDP-Glc (module M00549, complete in this genome):
(1) alpha-D-Glucose => alpha-D-Glucose 6-phosphate. ATP + alpha-D-Glucose <=> ADP + alpha-D-Glucose 6-phosphate (R01786, EC 2.7.1.2). Catalysed by glucokinase: MSEO_47960. Alternatively: Polyphosphate + alpha-D-Glucose <=> Polyphosphate + alpha-D-Glucose 6-phosphate (R02189, EC 2.7.1.63). Catalysed by polyphosphate glucokinase: ppgK (MSEO_06320).
(2) alpha-D-Glucose 6-phosphate => D-Glucose 1-phosphate. D-Glucose 1-phosphate <=> alpha-D-Glucose 6-phosphate (R00959, EC 5.4.2.2). Catalysed by phosphoglucomutase: pgmA (MSEO_02440).
(3) D-Glucose 1-phosphate => UDP-glucose. UTP + D-Glucose 1-phosphate <=> Diphosphate + UDP-glucose (R00289, EC 2.7.7.9). Catalysed by UTP--glucose-1-phosphate uridylyltransferase: galU (MSEO_28590).

dTDP-L-Rha biosynthesis, Glc-1P => dTDP-L-Rha (module M00793, complete in this genome):
(1) D-Glucose 1-phosphate => dTDP-glucose. dTTP + D-Glucose 1-phosphate <=> Diphosphate + dTDP-glucose (R02328, EC 2.7.7.24). Catalysed by glucose-1-phosphate thymidylyltransferase: rmlA (MSEO_44580).
(2) dTDP-glucose => dTDP-4-oxo-6-deoxy-D-glucose. dTDP-glucose <=> dTDP-4-oxo-6-deoxy-D-glucose + H2O (R06513, EC 4.2.1.46). Catalysed by dTDP-glucose 4,6-dehydratase: rmlB1 (MSEO_49130).
(3) dTDP-4-oxo-6-deoxy-D-glucose <=> dTDP-4-dehydro-beta-L-rhamnose (R06514, EC 5.1.3.13). Catalysed by dTDP-4-dehydrorhamnose 3,5-epimerase: MSEO_28070, rmlC (MSEO_49120).
(4) dTDP-4-dehydro-beta-L-rhamnose => dTDP-L-rhamnose. dTDP-L-rhamnose + NADP+ <=> dTDP-4-dehydro-beta-L-rhamnose + NADPH + H+ (R02777, EC 1.1.1.133). Catalysed by dTDP-4-dehydrorhamnose reductase: rmlD (MSEO_51070).

GDP-Man biosynthesis, Fru-6P => GDP-Man (module M01000, complete in this genome):
(1) D-Fructose 6-phosphate <=> D-Mannose 6-phosphate. D-Mannose 6-phosphate <=> D-Fructose 6-phosphate (R00772, EC 5.3.1.8). Catalysed by mannose-6-phosphate isomerase: manA (MSEO_51200).
(2) D-Mannose 6-phosphate <=> D-Mannose 1-phosphate (R01818, EC 5.4.2.8). Catalysed by phosphomannomutase: MSEO_50480, MSEO_50490, manB (MSEO_51180).
(3) D-Mannose 1-phosphate => GDP-mannose. GTP + D-Mannose 1-phosphate <=> Diphosphate + GDP-mannose (R00885, EC 2.7.7.13). Catalysed by mannose-1-phosphate guanylyltransferase: rmlA2 (MSEO_51090).

UDP-Gal biosynthesis, Gal => UDP-Gal (module M00554, complete in this genome):
(1) alpha-D-Galactose => alpha-D-Galactose 1-phosphate. ATP + alpha-D-Galactose <=> ADP + alpha-D-Galactose 1-phosphate (R01092, EC 2.7.1.6). Catalysed by galactokinase: galK (MSEO_47520).
(2) alpha-D-Galactose 1-phosphate => UDP-alpha-D-galactose. UDP-glucose + alpha-D-Galactose 1-phosphate <=> D-Glucose 1-phosphate + UDP-alpha-D-galactose (R00955, EC 2.7.7.12). Catalysed by UDPglucose--hexose-1-phosphate uridylyltransferase: galT (MSEO_47510).

GDP-L-Fuc biosynthesis, GDP-Man => GDP-L-Fuc (module M01016, complete in this genome):
(1) GDP-mannose => GDP-4-dehydro-6-deoxy-D-mannose. GDP-mannose <=> GDP-4-dehydro-6-deoxy-D-mannose + H2O (R00888, EC 4.2.1.47). Catalysed by GDPmannose 4,6-dehydratase: gmdA (MSEO_09920).
(2) GDP-4-dehydro-6-deoxy-D-mannose => GDP-L-fucose. GDP-L-fucose + NADP+ <=> GDP-4-dehydro-6-deoxy-D-mannose + NADPH + H+ (R05692, EC 1.1.1.271). Catalysed by GDP-L-fucose synthase: epiA (MSEO_09910).

UDP-GlcA/GalA biosynthesis, UDP-Glc => UDP-GlcA => UDP-GalA (module M00999, complete in this genome):
(1) UDP-glucose => UDP-glucuronate. UDP-glucose + H2O + 2 NAD+ <=> UDP-glucuronate + 2 NADH + 2 H+ (R00286, EC 1.1.1.22). Catalysed by UDPglucose 6-dehydrogenase: ugd_1 (MSEO_09820), ugd_2 (MSEO_28140), udgA (MSEO_44550).
(2) UDP-glucuronate <=> UDP-D-galacturonate (R01385, EC 5.1.3.6). Catalysed by UDP-glucuronate 4-epimerase: MSEO_15930.

UDP-Galf biosynthesis, UDP-Glc => UDP-Galf (module M01004, complete in this genome):
(1) UDP-glucose <=> UDP-alpha-D-galactose (R00291, EC 5.1.3.2). Catalysed by UDP-glucose 4-epimerase: MSEO_04600, MSEO_09720, MSEO_09800, MSEO_28110, galE1 (MSEO_35360), MSEO_46400.
(2) UDP-alpha-D-galactose <=> UDP-alpha-D-galactofuranose (R00505, EC 5.4.99.9). Catalysed by UDP-galactopyranose mutase: glf (MSEO_38120).

GDP-DDmanHep biosynthesis, sedoheptulose-7P => GDP-DDmanHep (module M01028, partly present):
(1) Sedoheptulose 7-phosphate <=> D-glycero-alpha-D-manno-Heptose 7-phosphate (R09769, EC 5.3.1.28). Catalysed by D-sedoheptulose 7-phosphate isomerase: gmhA_1 (MSEO_05050), gmhA_2 (MSEO_28400).
(2) D-glycero-alpha-D-manno-Heptose 7-phosphate => D-glycero-alpha-D-manno-Heptose 1,7-bisphosphate. D-glycero-alpha-D-manno-Heptose 7-phosphate + ATP <=> D-glycero-alpha-D-manno-Heptose 1,7-bisphosphate + ADP (R09770, EC 2.7.1.168). Catalysed by D-glycero-alpha-D-manno-heptose-7-phosphate kinase: MSEO_28410.
(3) D-glycero-alpha-D-manno-Heptose 1,7-bisphosphate => D-glycero-alpha-D-manno-Heptose 1-phosphate. D-glycero-alpha-D-manno-Heptose 1,7-bisphosphate + H2O <=> D-glycero-alpha-D-manno-Heptose 1-phosphate + Orthophosphate (R09771, EC 3.1.3.83). Catalysed by D-glycero-D-manno-heptose 1,7-bisphosphate phosphatase: MSEO_28390.
(4) D-glycero-alpha-D-manno-Heptose 1-phosphate => GDP-D-glycero-alpha-D-manno-heptose. Reaction R09772. No gene is listed for this step.

Further reactions:
* Sedoheptulose 7-phosphate <=> D-glycero-beta-D-manno-Heptose 7-phosphate (R05645, EC 5.3.1.28). Catalysed by D-sedoheptulose 7-phosphate isomerase: gmhA_1, gmhA_2.
* D-glycero-beta-D-manno-Heptose 1,7-bisphosphate => D-glycero-beta-D-manno-Heptose 1-phosphate. D-glycero-beta-D-manno-Heptose 1,7-bisphosphate + H2O <=> D-glycero-beta-D-manno-Heptose 1-phosphate + Orthophosphate (R05647, EC 3.1.3.82). Catalysed by D-glycero-D-manno-heptose 1,7-bisphosphate phosphatase: MSEO_28390.
* dTDP-4-oxo-6-deoxy-D-glucose => dTDP-4-amino-4,6-dideoxy-D-galactose. dTDP-4-amino-4,6-dideoxy-D-galactose + 2-Oxoglutarate <=> dTDP-4-oxo-6-deoxy-D-glucose + L-Glutamate (R04438, EC 2.6.1.59). Catalysed by dTDP-4-amino-4,6-dideoxygalactose transaminase: wecE (MSEO_09690).
* UDP-glucuronate => UDP-D-xylose. UDP-glucuronate <=> UDP-D-xylose + CO2 (R01384, EC 4.1.1.35). Catalysed by UDP-glucuronate decarboxylase: MSEO_09830, MSEO_28130.
* dTDP-3-amino-2,3,6-trideoxy-4-keto-D-glucose => dTDP-3-amino-2,3,6-trideoxy-C-methyl-D-erythro-hexopyranos-4-ulose. dTDP-3-amino-2,3,6-trideoxy-4-keto-D-glucose + S-Adenosyl-L-methionine <=> dTDP-3-amino-2,3,6-trideoxy-C-methyl-D-erythro-hexopyranos-4-ulose + S-Adenosyl-L-homocysteine (R06627). Catalysed by methylation protein EvaC: MSEO_10040.
* D-Glucose 1-phosphate => ADP-glucose. ATP + D-Glucose 1-phosphate <=> Diphosphate + ADP-glucose (R00948, EC 2.7.7.27). Catalysed by glucose-1-phosphate adenylyltransferase: glgC (MSEO_25630).
* dTDP-6-deoxy-beta-L-talose <=> dTDP-L-rhamnose (R10279, EC 5.1.3.25). Catalysed by dTDP-L-rhamnose 4-epimerase: MSEO_10030, galE3 (MSEO_46800).
* alpha-D-Glucose 6-phosphate <=> D-Fructose 6-phosphate (R13199, EC 5.3.1.9). Catalysed by glucose-6-phosphate isomerase: pgi (MSEO_28910).
* UDP-L-arabinose <=> UDP-L-arabinofuranose (R09009, EC 5.4.99.9). Catalysed by UDP-galactopyranose mutase: glf.
* D-Fructose => D-Fructose 6-phosphate. ATP + D-Fructose <=> ADP + D-Fructose 6-phosphate (R00760, EC 2.7.1.4). Catalysed by fructokinase: MSEO_29080.

Modules complete in this genome:
* UDP-Glc biosynthesis, Glc => UDP-Glc (M00549)
* UDP-Gal biosynthesis, Gal => UDP-Gal (M00554)
* dTDP-L-Rha biosynthesis, Glc-1P => dTDP-L-Rha (M00793)
* UDP-GlcNAc biosynthesis, prokaryotes, Fru-6P => UDP-GlcNAc (M00909)
* UDP-MurNAc biosynthesis, Fru-6P => UDP-MurNAc (M00995)
* GDP-L-Fuc biosynthesis, GDP-Man => GDP-L-Fuc (M01016)
* UDP-GlcA/GalA biosynthesis, UDP-Glc => UDP-GlcA => UDP-GalA (M00999)
* UDP-Galf biosynthesis, UDP-Glc => UDP-Galf (M01004)
* GDP-Man biosynthesis, Fru-6P => GDP-Man (M01000)
